Transport, extracellular in Mus musculus (part 38 of 39)
Subsystem of Mus musculus (SchroederLabWSU/ecMMU1868-TPS), a genome-scale metabolic model of Mus musculus. It holds 6163 reactions and 291 genes.

reaction | equation | compartment | EC | gene rule | PMID
TRPGLULEUt_REV_EXP_1: Transport of TrpGluLeu, Extracellular (reversible) | H+ [cytoplasm] + 3.4002 prot_Q14BA3 [cytoplasm] + Tryptophanyl-Glutamyl-Leucine [cytoplasm] -> H+ [extracellular] + Tryptophanyl-Glutamyl-Leucine [extracellular] | several | - | Slc15a1 | -
TRPGLULEUt_EXP_2: Transport of TrpGluLeu, Extracellular | H+ [extracellular] + 0.306914 prot_Q8VEK9 [cytoplasm] + Tryptophanyl-Glutamyl-Leucine [extracellular] -> H+ [cytoplasm] + Tryptophanyl-Glutamyl-Leucine [cytoplasm] | several | - | Slc15a2 | -
TRPGLULEUt_REV_EXP_2: Transport of TrpGluLeu, Extracellular (reversible) | H+ [cytoplasm] + 0.306914 prot_Q8VEK9 [cytoplasm] + Tryptophanyl-Glutamyl-Leucine [cytoplasm] -> H+ [extracellular] + Tryptophanyl-Glutamyl-Leucine [extracellular] | several | - | Slc15a2 | -
TRPGLUPROt_EXP_1: Transport of TrpGluPro, Extracellular | H+ [extracellular] + 3.91561 prot_Q14BA3 [cytoplasm] + Tryptophanyl-Glutamyl-Proline [extracellular] -> H+ [cytoplasm] + Tryptophanyl-Glutamyl-Proline [cytoplasm] | several | - | Slc15a1 | -
TRPGLUPROt_REV_EXP_1: Transport of TrpGluPro, Extracellular (reversible) | H+ [cytoplasm] + 3.91561 prot_Q14BA3 [cytoplasm] + Tryptophanyl-Glutamyl-Proline [cytoplasm] -> H+ [extracellular] + Tryptophanyl-Glutamyl-Proline [extracellular] | several | - | Slc15a1 | -
TRPGLUPROt_EXP_2: Transport of TrpGluPro, Extracellular | H+ [extracellular] + 0.308581 prot_Q8VEK9 [cytoplasm] + Tryptophanyl-Glutamyl-Proline [extracellular] -> H+ [cytoplasm] + Tryptophanyl-Glutamyl-Proline [cytoplasm] | several | - | Slc15a2 | -
TRPGLUPROt_REV_EXP_2: Transport of TrpGluPro, Extracellular (reversible) | H+ [cytoplasm] + 0.308581 prot_Q8VEK9 [cytoplasm] + Tryptophanyl-Glutamyl-Proline [cytoplasm] -> H+ [extracellular] + Tryptophanyl-Glutamyl-Proline [extracellular] | several | - | Slc15a2 | -
TRPGLUTYRt_EXP_1: Transport of TrpGlutyr, Extracellular | H+ [extracellular] + 3.39682 prot_Q14BA3 [cytoplasm] + Tryptophanyl-Glutamyl-Tyrosine [extracellular] -> H+ [cytoplasm] + Tryptophanyl-Glutamyl-Tyrosine [cytoplasm] | several | - | Slc15a1 | -
TRPGLUTYRt_REV_EXP_1: Transport of TrpGlutyr, Extracellular (reversible) | H+ [cytoplasm] + 3.39682 prot_Q14BA3 [cytoplasm] + Tryptophanyl-Glutamyl-Tyrosine [cytoplasm] -> H+ [extracellular] + Tryptophanyl-Glutamyl-Tyrosine [extracellular] | several | - | Slc15a1 | -
TRPGLUTYRt_EXP_2: Transport of TrpGlutyr, Extracellular | H+ [extracellular] + 0.37048 prot_Q8VEK9 [cytoplasm] + Tryptophanyl-Glutamyl-Tyrosine [extracellular] -> H+ [cytoplasm] + Tryptophanyl-Glutamyl-Tyrosine [cytoplasm] | several | - | Slc15a2 | -
TRPGLUTYRt_REV_EXP_2: Transport of TrpGlutyr, Extracellular (reversible) | H+ [cytoplasm] + 0.37048 prot_Q8VEK9 [cytoplasm] + Tryptophanyl-Glutamyl-Tyrosine [cytoplasm] -> H+ [extracellular] + Tryptophanyl-Glutamyl-Tyrosine [extracellular] | several | - | Slc15a2 | -
TRPGLYASPt_EXP_1: Transport of TrpGlyAsp, Extracellular | H+ [extracellular] + 2.34673 prot_Q14BA3 [cytoplasm] + Tryptophanyl-Glycyl-Aspartate [extracellular] -> H+ [cytoplasm] + Tryptophanyl-Glycyl-Aspartate [cytoplasm] | several | - | Slc15a1 | -
TRPGLYASPt_REV_EXP_1: Transport of TrpGlyAsp, Extracellular (reversible) | H+ [cytoplasm] + 2.34673 prot_Q14BA3 [cytoplasm] + Tryptophanyl-Glycyl-Aspartate [cytoplasm] -> H+ [extracellular] + Tryptophanyl-Glycyl-Aspartate [extracellular] | several | - | Slc15a1 | -
TRPGLYASPt_EXP_2: Transport of TrpGlyAsp, Extracellular | H+ [extracellular] + 0.81107 prot_Q8VEK9 [cytoplasm] + Tryptophanyl-Glycyl-Aspartate [extracellular] -> H+ [cytoplasm] + Tryptophanyl-Glycyl-Aspartate [cytoplasm] | several | - | Slc15a2 | -
TRPGLYASPt_REV_EXP_2: Transport of TrpGlyAsp, Extracellular (reversible) | H+ [cytoplasm] + 0.81107 prot_Q8VEK9 [cytoplasm] + Tryptophanyl-Glycyl-Aspartate [cytoplasm] -> H+ [extracellular] + Tryptophanyl-Glycyl-Aspartate [extracellular] | several | - | Slc15a2 | -
TRPGLYLEUt_EXP_1: Transport of TrpGlyLeu, Extracellular | H+ [extracellular] + 1.63281 prot_Q14BA3 [cytoplasm] + Tryptophanyl-Glycyl-Leucine [extracellular] -> H+ [cytoplasm] + Tryptophanyl-Glycyl-Leucine [cytoplasm] | several | - | Slc15a1 | -
TRPGLYLEUt_REV_EXP_1: Transport of TrpGlyLeu, Extracellular (reversible) | H+ [cytoplasm] + 1.63281 prot_Q14BA3 [cytoplasm] + Tryptophanyl-Glycyl-Leucine [cytoplasm] -> H+ [extracellular] + Tryptophanyl-Glycyl-Leucine [extracellular] | several | - | Slc15a1 | -
TRPGLYLEUt_EXP_2: Transport of TrpGlyLeu, Extracellular | H+ [extracellular] + 0.141586 prot_Q8VEK9 [cytoplasm] + Tryptophanyl-Glycyl-Leucine [extracellular] -> H+ [cytoplasm] + Tryptophanyl-Glycyl-Leucine [cytoplasm] | several | - | Slc15a2 | -
TRPGLYLEUt_REV_EXP_2: Transport of TrpGlyLeu, Extracellular (reversible) | H+ [cytoplasm] + 0.141586 prot_Q8VEK9 [cytoplasm] + Tryptophanyl-Glycyl-Leucine [cytoplasm] -> H+ [extracellular] + Tryptophanyl-Glycyl-Leucine [extracellular] | several | - | Slc15a2 | -
TRPGLYPHEt_EXP_1: Transport of TrpGlyPhe, Extracellular | H+ [extracellular] + 1.57277 prot_Q14BA3 [cytoplasm] + Tryptophanyl-Glycyl-Phenylalanine [extracellular] -> H+ [cytoplasm] + Tryptophanyl-Glycyl-Phenylalanine [cytoplasm] | several | - | Slc15a1 | -
TRPGLYPHEt_REV_EXP_1: Transport of TrpGlyPhe, Extracellular (reversible) | H+ [cytoplasm] + 1.57277 prot_Q14BA3 [cytoplasm] + Tryptophanyl-Glycyl-Phenylalanine [cytoplasm] -> H+ [extracellular] + Tryptophanyl-Glycyl-Phenylalanine [extracellular] | several | - | Slc15a1 | -
TRPGLYPHEt_EXP_2: Transport of TrpGlyPhe, Extracellular | H+ [extracellular] + 0.154741 prot_Q8VEK9 [cytoplasm] + Tryptophanyl-Glycyl-Phenylalanine [extracellular] -> H+ [cytoplasm] + Tryptophanyl-Glycyl-Phenylalanine [cytoplasm] | several | - | Slc15a2 | -
TRPGLYPHEt_REV_EXP_2: Transport of TrpGlyPhe, Extracellular (reversible) | H+ [cytoplasm] + 0.154741 prot_Q8VEK9 [cytoplasm] + Tryptophanyl-Glycyl-Phenylalanine [cytoplasm] -> H+ [extracellular] + Tryptophanyl-Glycyl-Phenylalanine [extracellular] | several | - | Slc15a2 | -
TRPGLYVALt_EXP_1: Transport of TrpGlyVal, Extracellular | H+ [extracellular] + 2.10811 prot_Q14BA3 [cytoplasm] + Tryptophanyl-Glycyl-Valine [extracellular] -> H+ [cytoplasm] + Tryptophanyl-Glycyl-Valine [cytoplasm] | several | - | Slc15a1 | -
TRPGLYVALt_REV_EXP_1: Transport of TrpGlyVal, Extracellular (reversible) | H+ [cytoplasm] + 2.10811 prot_Q14BA3 [cytoplasm] + Tryptophanyl-Glycyl-Valine [cytoplasm] -> H+ [extracellular] + Tryptophanyl-Glycyl-Valine [extracellular] | several | - | Slc15a1 | -
TRPGLYVALt_EXP_2: Transport of TrpGlyVal, Extracellular | H+ [extracellular] + 0.187466 prot_Q8VEK9 [cytoplasm] + Tryptophanyl-Glycyl-Valine [extracellular] -> H+ [cytoplasm] + Tryptophanyl-Glycyl-Valine [cytoplasm] | several | - | Slc15a2 | -
TRPGLYVALt_REV_EXP_2: Transport of TrpGlyVal, Extracellular (reversible) | H+ [cytoplasm] + 0.187466 prot_Q8VEK9 [cytoplasm] + Tryptophanyl-Glycyl-Valine [cytoplasm] -> H+ [extracellular] + Tryptophanyl-Glycyl-Valine [extracellular] | several | - | Slc15a2 | -
TRPHISMETt_EXP_1: Transport of TrpHisMet, Extracellular | H+ [extracellular] + 3.61641 prot_Q14BA3 [cytoplasm] + Tryptophanyl-Histidyl-Methionine [extracellular] -> H+ [cytoplasm] + Tryptophanyl-Histidyl-Methionine [cytoplasm] | several | - | Slc15a1 | -
TRPHISMETt_REV_EXP_1: Transport of TrpHisMet, Extracellular (reversible) | H+ [cytoplasm] + 3.61641 prot_Q14BA3 [cytoplasm] + Tryptophanyl-Histidyl-Methionine [cytoplasm] -> H+ [extracellular] + Tryptophanyl-Histidyl-Methionine [extracellular] | several | - | Slc15a1 | -
TRPHISMETt_EXP_2: Transport of TrpHisMet, Extracellular | H+ [extracellular] + 0.192147 prot_Q8VEK9 [cytoplasm] + Tryptophanyl-Histidyl-Methionine [extracellular] -> H+ [cytoplasm] + Tryptophanyl-Histidyl-Methionine [cytoplasm] | several | - | Slc15a2 | -
TRPHISMETt_REV_EXP_2: Transport of TrpHisMet, Extracellular (reversible) | H+ [cytoplasm] + 0.192147 prot_Q8VEK9 [cytoplasm] + Tryptophanyl-Histidyl-Methionine [cytoplasm] -> H+ [extracellular] + Tryptophanyl-Histidyl-Methionine [extracellular] | several | - | Slc15a2 | -
TRPILELYSt_EXP_1: Transport of TrpIleLys, Extracellular | H+ [extracellular] + 5.0556 prot_Q14BA3 [cytoplasm] + Tryptophanyl-Isoleucyl-Lysine [extracellular] -> H+ [cytoplasm] + Tryptophanyl-Isoleucyl-Lysine [cytoplasm] | several | - | Slc15a1 | -
TRPILELYSt_REV_EXP_1: Transport of TrpIleLys, Extracellular (reversible) | H+ [cytoplasm] + 5.0556 prot_Q14BA3 [cytoplasm] + Tryptophanyl-Isoleucyl-Lysine [cytoplasm] -> H+ [extracellular] + Tryptophanyl-Isoleucyl-Lysine [extracellular] | several | - | Slc15a1 | -
TRPILELYSt_EXP_2: Transport of TrpIleLys, Extracellular | H+ [extracellular] + 0.494656 prot_Q8VEK9 [cytoplasm] + Tryptophanyl-Isoleucyl-Lysine [extracellular] -> H+ [cytoplasm] + Tryptophanyl-Isoleucyl-Lysine [cytoplasm] | several | - | Slc15a2 | -
TRPILELYSt_REV_EXP_2: Transport of TrpIleLys, Extracellular (reversible) | H+ [cytoplasm] + 0.494656 prot_Q8VEK9 [cytoplasm] + Tryptophanyl-Isoleucyl-Lysine [cytoplasm] -> H+ [extracellular] + Tryptophanyl-Isoleucyl-Lysine [extracellular] | several | - | Slc15a2 | -
TRPILETRPt_EXP_1: Transport of TrpIleTrp, Extracellular | H+ [extracellular] + 6.14753 prot_Q14BA3 [cytoplasm] + Tryptophanyl-Isoleucyl-Tryptophan [extracellular] -> H+ [cytoplasm] + Tryptophanyl-Isoleucyl-Tryptophan [cytoplasm] | several | - | Slc15a1 | -
TRPILETRPt_REV_EXP_1: Transport of TrpIleTrp, Extracellular (reversible) | H+ [cytoplasm] + 6.14753 prot_Q14BA3 [cytoplasm] + Tryptophanyl-Isoleucyl-Tryptophan [cytoplasm] -> H+ [extracellular] + Tryptophanyl-Isoleucyl-Tryptophan [extracellular] | several | - | Slc15a1 | -
TRPILETRPt_EXP_2: Transport of TrpIleTrp, Extracellular | H+ [extracellular] + 0.795811 prot_Q8VEK9 [cytoplasm] + Tryptophanyl-Isoleucyl-Tryptophan [extracellular] -> H+ [cytoplasm] + Tryptophanyl-Isoleucyl-Tryptophan [cytoplasm] | several | - | Slc15a2 | -
TRPILETRPt_REV_EXP_2: Transport of TrpIleTrp, Extracellular (reversible) | H+ [cytoplasm] + 0.795811 prot_Q8VEK9 [cytoplasm] + Tryptophanyl-Isoleucyl-Tryptophan [cytoplasm] -> H+ [extracellular] + Tryptophanyl-Isoleucyl-Tryptophan [extracellular] | several | - | Slc15a2 | -
TRPLEUVALt_EXP_1: Transport of TrpLeuVal, Extracellular | H+ [extracellular] + 4.1848 prot_Q14BA3 [cytoplasm] + Tryptophanyl-Leucyl-Valine [extracellular] -> H+ [cytoplasm] + Tryptophanyl-Leucyl-Valine [cytoplasm] | several | - | Slc15a1 | -
TRPLEUVALt_REV_EXP_1: Transport of TrpLeuVal, Extracellular (reversible) | H+ [cytoplasm] + 4.1848 prot_Q14BA3 [cytoplasm] + Tryptophanyl-Leucyl-Valine [cytoplasm] -> H+ [extracellular] + Tryptophanyl-Leucyl-Valine [extracellular] | several | - | Slc15a1 | -
TRPLEUVALt_EXP_2: Transport of TrpLeuVal, Extracellular | H+ [extracellular] + 0.400008 prot_Q8VEK9 [cytoplasm] + Tryptophanyl-Leucyl-Valine [extracellular] -> H+ [cytoplasm] + Tryptophanyl-Leucyl-Valine [cytoplasm] | several | - | Slc15a2 | -
TRPLEUVALt_REV_EXP_2: Transport of TrpLeuVal, Extracellular (reversible) | H+ [cytoplasm] + 0.400008 prot_Q8VEK9 [cytoplasm] + Tryptophanyl-Leucyl-Valine [cytoplasm] -> H+ [extracellular] + Tryptophanyl-Leucyl-Valine [extracellular] | several | - | Slc15a2 | -
TRPLYSt_EXP_1: Transport of TrpLys, Extracellular | H+ [extracellular] + 4.11295 prot_Q14BA3 [cytoplasm] + Tryptophanyl-Lysine [extracellular] -> H+ [cytoplasm] + Tryptophanyl-Lysine [cytoplasm] | several | - | Slc15a1 | -
TRPLYSt_REV_EXP_1: Transport of TrpLys, Extracellular (reversible) | H+ [cytoplasm] + 4.11295 prot_Q14BA3 [cytoplasm] + Tryptophanyl-Lysine [cytoplasm] -> H+ [extracellular] + Tryptophanyl-Lysine [extracellular] | several | - | Slc15a1 | -
TRPLYSt_EXP_2: Transport of TrpLys, Extracellular | H+ [extracellular] + 0.213778 prot_Q8VEK9 [cytoplasm] + Tryptophanyl-Lysine [extracellular] -> H+ [cytoplasm] + Tryptophanyl-Lysine [cytoplasm] | several | - | Slc15a2 | -
TRPLYSt_REV_EXP_2: Transport of TrpLys, Extracellular (reversible) | H+ [cytoplasm] + 0.213778 prot_Q8VEK9 [cytoplasm] + Tryptophanyl-Lysine [cytoplasm] -> H+ [extracellular] + Tryptophanyl-Lysine [extracellular] | several | - | Slc15a2 | -
TRPMETARGt_EXP_1: Transport of TrpMetArg, Extracellular | H+ [extracellular] + 2.8593 prot_Q14BA3 [cytoplasm] + Tryptophanyl-Methionyl-Arginine [extracellular] -> H+ [cytoplasm] + Tryptophanyl-Methionyl-Arginine [cytoplasm] | several | - | Slc15a1 | -
TRPMETARGt_REV_EXP_1: Transport of TrpMetArg, Extracellular (reversible) | H+ [cytoplasm] + 2.8593 prot_Q14BA3 [cytoplasm] + Tryptophanyl-Methionyl-Arginine [cytoplasm] -> H+ [extracellular] + Tryptophanyl-Methionyl-Arginine [extracellular] | several | - | Slc15a1 | -
TRPMETARGt_EXP_2: Transport of TrpMetArg, Extracellular | H+ [extracellular] + 0.228351 prot_Q8VEK9 [cytoplasm] + Tryptophanyl-Methionyl-Arginine [extracellular] -> H+ [cytoplasm] + Tryptophanyl-Methionyl-Arginine [cytoplasm] | several | - | Slc15a2 | -
TRPMETARGt_REV_EXP_2: Transport of TrpMetArg, Extracellular (reversible) | H+ [cytoplasm] + 0.228351 prot_Q8VEK9 [cytoplasm] + Tryptophanyl-Methionyl-Arginine [cytoplasm] -> H+ [extracellular] + Tryptophanyl-Methionyl-Arginine [extracellular] | several | - | Slc15a2 | -
TRPMETVALt_EXP_1: Transport of TrpMetVal, Extracellular | H+ [extracellular] + 3.67865 prot_Q14BA3 [cytoplasm] + Tryptophanyl-Methionyl-Valine [extracellular] -> H+ [cytoplasm] + Tryptophanyl-Methionyl-Valine [cytoplasm] | several | - | Slc15a1 | -
TRPMETVALt_REV_EXP_1: Transport of TrpMetVal, Extracellular (reversible) | H+ [cytoplasm] + 3.67865 prot_Q14BA3 [cytoplasm] + Tryptophanyl-Methionyl-Valine [cytoplasm] -> H+ [extracellular] + Tryptophanyl-Methionyl-Valine [extracellular] | several | - | Slc15a1 | -
TRPMETVALt_EXP_2: Transport of TrpMetVal, Extracellular | H+ [extracellular] + 0.311161 prot_Q8VEK9 [cytoplasm] + Tryptophanyl-Methionyl-Valine [extracellular] -> H+ [cytoplasm] + Tryptophanyl-Methionyl-Valine [cytoplasm] | several | - | Slc15a2 | -
TRPMETVALt_REV_EXP_2: Transport of TrpMetVal, Extracellular (reversible) | H+ [cytoplasm] + 0.311161 prot_Q8VEK9 [cytoplasm] + Tryptophanyl-Methionyl-Valine [cytoplasm] -> H+ [extracellular] + Tryptophanyl-Methionyl-Valine [extracellular] | several | - | Slc15a2 | -
TRPPHEt_EXP_1: Transport of TrpPhe, Extracellular | H+ [extracellular] + 2.50908 prot_Q14BA3 [cytoplasm] + Tryptophanyl-Phenylalanine [extracellular] -> H+ [cytoplasm] + Tryptophanyl-Phenylalanine [cytoplasm] | several | - | Slc15a1 | -
TRPPHEt_REV_EXP_1: Transport of TrpPhe, Extracellular (reversible) | H+ [cytoplasm] + 2.50908 prot_Q14BA3 [cytoplasm] + Tryptophanyl-Phenylalanine [cytoplasm] -> H+ [extracellular] + Tryptophanyl-Phenylalanine [extracellular] | several | - | Slc15a1 | -
TRPPHEt_EXP_2: Transport of TrpPhe, Extracellular | H+ [extracellular] + 0.230509 prot_Q8VEK9 [cytoplasm] + Tryptophanyl-Phenylalanine [extracellular] -> H+ [cytoplasm] + Tryptophanyl-Phenylalanine [cytoplasm] | several | - | Slc15a2 | -
TRPPHEt_REV_EXP_2: Transport of TrpPhe, Extracellular (reversible) | H+ [cytoplasm] + 0.230509 prot_Q8VEK9 [cytoplasm] + Tryptophanyl-Phenylalanine [cytoplasm] -> H+ [extracellular] + Tryptophanyl-Phenylalanine [extracellular] | several | - | Slc15a2 | -
TRPPROGLYt_EXP_1: Transport of TrpProGly, Extracellular | H+ [extracellular] + 2.77241 prot_Q14BA3 [cytoplasm] + Tryptophanyl-Prolyl-Glycine [extracellular] -> H+ [cytoplasm] + Tryptophanyl-Prolyl-Glycine [cytoplasm] | several | - | Slc15a1 | -
TRPPROGLYt_REV_EXP_1: Transport of TrpProGly, Extracellular (reversible) | H+ [cytoplasm] + 2.77241 prot_Q14BA3 [cytoplasm] + Tryptophanyl-Prolyl-Glycine [cytoplasm] -> H+ [extracellular] + Tryptophanyl-Prolyl-Glycine [extracellular] | several | - | Slc15a1 | -
TRPPROGLYt_EXP_2: Transport of TrpProGly, Extracellular | H+ [extracellular] + 0.18772 prot_Q8VEK9 [cytoplasm] + Tryptophanyl-Prolyl-Glycine [extracellular] -> H+ [cytoplasm] + Tryptophanyl-Prolyl-Glycine [cytoplasm] | several | - | Slc15a2 | -
TRPPROGLYt_REV_EXP_2: Transport of TrpProGly, Extracellular (reversible) | H+ [cytoplasm] + 0.18772 prot_Q8VEK9 [cytoplasm] + Tryptophanyl-Prolyl-Glycine [cytoplasm] -> H+ [extracellular] + Tryptophanyl-Prolyl-Glycine [extracellular] | several | - | Slc15a2 | -
TRPPROLEUt_EXP_1: Transport of TrpProLeu, Extracellular | H+ [extracellular] + 3.61647 prot_Q14BA3 [cytoplasm] + Tryptophanyl-Prolyl-Leucine [extracellular] -> H+ [cytoplasm] + Tryptophanyl-Prolyl-Leucine [cytoplasm] | several | - | Slc15a1 | -
TRPPROLEUt_REV_EXP_1: Transport of TrpProLeu, Extracellular (reversible) | H+ [cytoplasm] + 3.61647 prot_Q14BA3 [cytoplasm] + Tryptophanyl-Prolyl-Leucine [cytoplasm] -> H+ [extracellular] + Tryptophanyl-Prolyl-Leucine [extracellular] | several | - | Slc15a1 | -
TRPPROLEUt_EXP_2: Transport of TrpProLeu, Extracellular | H+ [extracellular] + 0.266282 prot_Q8VEK9 [cytoplasm] + Tryptophanyl-Prolyl-Leucine [extracellular] -> H+ [cytoplasm] + Tryptophanyl-Prolyl-Leucine [cytoplasm] | several | - | Slc15a2 | -
TRPPROLEUt_REV_EXP_2: Transport of TrpProLeu, Extracellular (reversible) | H+ [cytoplasm] + 0.266282 prot_Q8VEK9 [cytoplasm] + Tryptophanyl-Prolyl-Leucine [cytoplasm] -> H+ [extracellular] + Tryptophanyl-Prolyl-Leucine [extracellular] | several | - | Slc15a2 | -
TRPPROVALt_EXP_1: Transport of TrpProVal, Extracellular | H+ [extracellular] + 4.46104 prot_Q14BA3 [cytoplasm] + Tryptophanyl-Prolyl-Valine [extracellular] -> H+ [cytoplasm] + Tryptophanyl-Prolyl-Valine [cytoplasm] | several | - | Slc15a1 | -
TRPPROVALt_REV_EXP_1: Transport of TrpProVal, Extracellular (reversible) | H+ [cytoplasm] + 4.46104 prot_Q14BA3 [cytoplasm] + Tryptophanyl-Prolyl-Valine [cytoplasm] -> H+ [extracellular] + Tryptophanyl-Prolyl-Valine [extracellular] | several | - | Slc15a1 | -
TRPPROVALt_EXP_2: Transport of TrpProVal, Extracellular | H+ [extracellular] + 0.291436 prot_Q8VEK9 [cytoplasm] + Tryptophanyl-Prolyl-Valine [extracellular] -> H+ [cytoplasm] + Tryptophanyl-Prolyl-Valine [cytoplasm] | several | - | Slc15a2 | -
TRPPROVALt_REV_EXP_2: Transport of TrpProVal, Extracellular (reversible) | H+ [cytoplasm] + 0.291436 prot_Q8VEK9 [cytoplasm] + Tryptophanyl-Prolyl-Valine [cytoplasm] -> H+ [extracellular] + Tryptophanyl-Prolyl-Valine [extracellular] | several | - | Slc15a2 | -
TRPSERTYRt_EXP_1: Transport of TrpSertyr, Extracellular | H+ [extracellular] + 3.53447 prot_Q14BA3 [cytoplasm] + Tryptophanyl-Seryl-Tyrosine [extracellular] -> H+ [cytoplasm] + Tryptophanyl-Seryl-Tyrosine [cytoplasm] | several | - | Slc15a1 | -
TRPSERTYRt_REV_EXP_1: Transport of TrpSertyr, Extracellular (reversible) | H+ [cytoplasm] + 3.53447 prot_Q14BA3 [cytoplasm] + Tryptophanyl-Seryl-Tyrosine [cytoplasm] -> H+ [extracellular] + Tryptophanyl-Seryl-Tyrosine [extracellular] | several | - | Slc15a1 | -
TRPSERTYRt_EXP_2: Transport of TrpSertyr, Extracellular | H+ [extracellular] + 0.389095 prot_Q8VEK9 [cytoplasm] + Tryptophanyl-Seryl-Tyrosine [extracellular] -> H+ [cytoplasm] + Tryptophanyl-Seryl-Tyrosine [cytoplasm] | several | - | Slc15a2 | -
TRPSERTYRt_REV_EXP_2: Transport of TrpSertyr, Extracellular (reversible) | H+ [cytoplasm] + 0.389095 prot_Q8VEK9 [cytoplasm] + Tryptophanyl-Seryl-Tyrosine [cytoplasm] -> H+ [extracellular] + Tryptophanyl-Seryl-Tyrosine [extracellular] | several | - | Slc15a2 | -
TRPTHRGLUt_EXP_1: Transport of TrpThrGlu, Extracellular | H+ [extracellular] + 2.34673 prot_Q14BA3 [cytoplasm] + Tryptophanyl-Threonyl-Glutamate [extracellular] -> H+ [cytoplasm] + Tryptophanyl-Threonyl-Glutamate [cytoplasm] | several | - | Slc15a1 | -
TRPTHRGLUt_REV_EXP_1: Transport of TrpThrGlu, Extracellular (reversible) | H+ [cytoplasm] + 2.34673 prot_Q14BA3 [cytoplasm] + Tryptophanyl-Threonyl-Glutamate [cytoplasm] -> H+ [extracellular] + Tryptophanyl-Threonyl-Glutamate [extracellular] | several | - | Slc15a1 | -
TRPTHRGLUt_EXP_2: Transport of TrpThrGlu, Extracellular | H+ [extracellular] + 0.81107 prot_Q8VEK9 [cytoplasm] + Tryptophanyl-Threonyl-Glutamate [extracellular] -> H+ [cytoplasm] + Tryptophanyl-Threonyl-Glutamate [cytoplasm] | several | - | Slc15a2 | -
TRPTHRGLUt_REV_EXP_2: Transport of TrpThrGlu, Extracellular (reversible) | H+ [cytoplasm] + 0.81107 prot_Q8VEK9 [cytoplasm] + Tryptophanyl-Threonyl-Glutamate [cytoplasm] -> H+ [extracellular] + Tryptophanyl-Threonyl-Glutamate [extracellular] | several | - | Slc15a2 | -
TRPTHRILEt_EXP_1: Transport of TrpThrIle, Extracellular | H+ [extracellular] + 4.8234 prot_Q14BA3 [cytoplasm] + Tryptophanyl-Threonyl-Isoleucine [extracellular] -> H+ [cytoplasm] + Tryptophanyl-Threonyl-Isoleucine [cytoplasm] | several | - | Slc15a1 | -
TRPTHRILEt_REV_EXP_1: Transport of TrpThrIle, Extracellular (reversible) | H+ [cytoplasm] + 4.8234 prot_Q14BA3 [cytoplasm] + Tryptophanyl-Threonyl-Isoleucine [cytoplasm] -> H+ [extracellular] + Tryptophanyl-Threonyl-Isoleucine [extracellular] | several | - | Slc15a1 | -
TRPTHRILEt_EXP_2: Transport of TrpThrIle, Extracellular | H+ [extracellular] + 0.379967 prot_Q8VEK9 [cytoplasm] + Tryptophanyl-Threonyl-Isoleucine [extracellular] -> H+ [cytoplasm] + Tryptophanyl-Threonyl-Isoleucine [cytoplasm] | several | - | Slc15a2 | -
TRPTHRILEt_REV_EXP_2: Transport of TrpThrIle, Extracellular (reversible) | H+ [cytoplasm] + 0.379967 prot_Q8VEK9 [cytoplasm] + Tryptophanyl-Threonyl-Isoleucine [cytoplasm] -> H+ [extracellular] + Tryptophanyl-Threonyl-Isoleucine [extracellular] | several | - | Slc15a2 | -
TRPTHRTYRt_EXP_1: Transport of TrpThrtyr, Extracellular | H+ [extracellular] + 3.42932 prot_Q14BA3 [cytoplasm] + Tryptophanyl-Threonyl-Tyrosine [extracellular] -> H+ [cytoplasm] + Tryptophanyl-Threonyl-Tyrosine [cytoplasm] | several | - | Slc15a1 | -
TRPTHRTYRt_REV_EXP_1: Transport of TrpThrtyr, Extracellular (reversible) | H+ [cytoplasm] + 3.42932 prot_Q14BA3 [cytoplasm] + Tryptophanyl-Threonyl-Tyrosine [cytoplasm] -> H+ [extracellular] + Tryptophanyl-Threonyl-Tyrosine [extracellular] | several | - | Slc15a1 | -
TRPTHRTYRt_EXP_2: Transport of TrpThrtyr, Extracellular | H+ [extracellular] + 0.311304 prot_Q8VEK9 [cytoplasm] + Tryptophanyl-Threonyl-Tyrosine [extracellular] -> H+ [cytoplasm] + Tryptophanyl-Threonyl-Tyrosine [cytoplasm] | several | - | Slc15a2 | -
TRPTHRTYRt_REV_EXP_2: Transport of TrpThrtyr, Extracellular (reversible) | H+ [cytoplasm] + 0.311304 prot_Q8VEK9 [cytoplasm] + Tryptophanyl-Threonyl-Tyrosine [cytoplasm] -> H+ [extracellular] + Tryptophanyl-Threonyl-Tyrosine [extracellular] | several | - | Slc15a2 | -
TRPTYRGLNt_EXP_1: Transport of TrptyrGln, Extracellular | H+ [extracellular] + 2.36648 prot_Q14BA3 [cytoplasm] + Tryptophanyl-Tyrosyl-Glutamine [extracellular] -> H+ [cytoplasm] + Tryptophanyl-Tyrosyl-Glutamine [cytoplasm] | several | - | Slc15a1 | -
TRPTYRGLNt_REV_EXP_1: Transport of TrptyrGln, Extracellular (reversible) | H+ [cytoplasm] + 2.36648 prot_Q14BA3 [cytoplasm] + Tryptophanyl-Tyrosyl-Glutamine [cytoplasm] -> H+ [extracellular] + Tryptophanyl-Tyrosyl-Glutamine [extracellular] | several | - | Slc15a1 | -
TRPTYRGLNt_EXP_2: Transport of TrptyrGln, Extracellular | H+ [extracellular] + 0.156507 prot_Q8VEK9 [cytoplasm] + Tryptophanyl-Tyrosyl-Glutamine [extracellular] -> H+ [cytoplasm] + Tryptophanyl-Tyrosyl-Glutamine [cytoplasm] | several | - | Slc15a2 | -
TRPTYRGLNt_REV_EXP_2: Transport of TrptyrGln, Extracellular (reversible) | H+ [cytoplasm] + 0.156507 prot_Q8VEK9 [cytoplasm] + Tryptophanyl-Tyrosyl-Glutamine [cytoplasm] -> H+ [extracellular] + Tryptophanyl-Tyrosyl-Glutamine [extracellular] | several | - | Slc15a2 | -
TRPTYRTYRt_EXP_1: Transport of Trptyrtyr, Extracellular | H+ [extracellular] + 2.46292 prot_Q14BA3 [cytoplasm] + Tryptophanyl-Tyrosyl-Tyrosine [extracellular] -> H+ [cytoplasm] + Tryptophanyl-Tyrosyl-Tyrosine [cytoplasm] | several | - | Slc15a1 | -
TRPTYRTYRt_REV_EXP_1: Transport of Trptyrtyr, Extracellular (reversible) | H+ [cytoplasm] + 2.46292 prot_Q14BA3 [cytoplasm] + Tryptophanyl-Tyrosyl-Tyrosine [cytoplasm] -> H+ [extracellular] + Tryptophanyl-Tyrosyl-Tyrosine [extracellular] | several | - | Slc15a1 | -
TRPTYRTYRt_EXP_2: Transport of Trptyrtyr, Extracellular | H+ [extracellular] + 0.212424 prot_Q8VEK9 [cytoplasm] + Tryptophanyl-Tyrosyl-Tyrosine [extracellular] -> H+ [cytoplasm] + Tryptophanyl-Tyrosyl-Tyrosine [cytoplasm] | several | - | Slc15a2 | -
TRPTYRTYRt_REV_EXP_2: Transport of Trptyrtyr, Extracellular (reversible) | H+ [cytoplasm] + 0.212424 prot_Q8VEK9 [cytoplasm] + Tryptophanyl-Tyrosyl-Tyrosine [cytoplasm] -> H+ [extracellular] + Tryptophanyl-Tyrosyl-Tyrosine [extracellular] | several | - | Slc15a2 | -
TRPVALASPt_EXP_1: Transport of TrpValAsp, Extracellular | H+ [extracellular] + 2.34673 prot_Q14BA3 [cytoplasm] + Tryptophanyl-Valyl-Aspartate [extracellular] -> H+ [cytoplasm] + Tryptophanyl-Valyl-Aspartate [cytoplasm] | several | - | Slc15a1 | -
TRPVALASPt_REV_EXP_1: Transport of TrpValAsp, Extracellular (reversible) | H+ [cytoplasm] + 2.34673 prot_Q14BA3 [cytoplasm] + Tryptophanyl-Valyl-Aspartate [cytoplasm] -> H+ [extracellular] + Tryptophanyl-Valyl-Aspartate [extracellular] | several | - | Slc15a1 | -
TRPVALASPt_EXP_2: Transport of TrpValAsp, Extracellular | H+ [extracellular] + 0.81107 prot_Q8VEK9 [cytoplasm] + Tryptophanyl-Valyl-Aspartate [extracellular] -> H+ [cytoplasm] + Tryptophanyl-Valyl-Aspartate [cytoplasm] | several | - | Slc15a2 | -
TRPVALASPt_REV_EXP_2: Transport of TrpValAsp, Extracellular (reversible) | H+ [cytoplasm] + 0.81107 prot_Q8VEK9 [cytoplasm] + Tryptophanyl-Valyl-Aspartate [cytoplasm] -> H+ [extracellular] + Tryptophanyl-Valyl-Aspartate [extracellular] | several | - | Slc15a2 | -
TRYPTAte: Tryptaminium Transport, Cytosol | H+ [cytoplasm] + 18.0602 prot_Q8R139 [cytoplasm] + Tryptamine [cytoplasm] -> H+ [extracellular] + Tryptamine [extracellular] | several | - | Slc29a4 | -
TRYPTAte_REV: Tryptaminium Transport, Cytosol (reversible) | H+ [extracellular] + 18.0602 prot_Q8R139 [cytoplasm] + Tryptamine [extracellular] -> H+ [cytoplasm] + Tryptamine [cytoplasm] | several | - | Slc29a4 | -
TSTSTERONESte: Sulfonated testosterone transport | Testosterone Sulfate [cytoplasm] -> Testosterone Sulfate [extracellular] | several | - | - | -
TSTSTERONESte_REV: Sulfonated testosterone transport (reversible) | Testosterone Sulfate [extracellular] -> Testosterone Sulfate [cytoplasm] | several | - | - | -
TSTSTERONEt: Testosterone transport | Testosterone [extracellular] -> Testosterone [cytoplasm] | several | - | - | -
TSTSTERONEt_REV: Testosterone transport (reversible) | Testosterone [cytoplasm] -> Testosterone [extracellular] | several | - | - | -
TTDCAFATPc: Uptake of uptake of Hexadecanoate by the enterocytes by the enterocytes | ATP [cytoplasm] + CoA [cytoplasm] + 0.910841 prot_standard [cytoplasm] + Tetradecanoic Acid [extracellular] -> AMP [cytoplasm] + Diphosphate [cytoplasm] + Myristoyl Coenzyme A [cytoplasm] | several | - | - | -
TTDCAtr: Fatty acid transport | 8.64349 prot_O35488 [cytoplasm] + Tetradecanoic Acid [extracellular] -> Tetradecanoic Acid [cytoplasm] | several | - | Slc27a2 | -
TTDCAtr_REV: Fatty acid transport (reversible) | 8.64349 prot_O35488 [cytoplasm] + Tetradecanoic Acid [cytoplasm] -> Tetradecanoic Acid [extracellular] | several | - | Slc27a2 | -
r1529: ATP-binding Cassette (ABC) TCDB:3.A.1.211.1 | ATP [cytoplasm] + H2O [cytoplasm] + 111.302 prot_Q8BPY1 [cytoplasm] + Tetradecanoic Acid [cytoplasm] -> ADP [cytoplasm] + H+ [cytoplasm] + Orthophosphate [cytoplasm] + Tetradecanoic Acid [extracellular] | several | - | Abca1 | -
TTDCEAATP: Active Transport of Tetradecenoate (N-C14:1) | ATP [cytoplasm] + H2O [cytoplasm] + 9E-Tetradecenoic Acid (N-C14:1) [cytoplasm] -> ADP [cytoplasm] + H+ [cytoplasm] + Orthophosphate [cytoplasm] + 9E-Tetradecenoic Acid (N-C14:1) [extracellular] | several | - | - | -
TTDCEAt_REV: Transport of Tetradecenoate (N-C14:1), Diffusion (reversible) | 9E-Tetradecenoic Acid (N-C14:1) [extracellular] -> 9E-Tetradecenoic Acid (N-C14:1) [cytoplasm] | several | - | - | -
TTDCEAt: Transport of Tetradecenoate (N-C14:1), Diffusion | 9E-Tetradecenoic Acid (N-C14:1) [cytoplasm] -> 9E-Tetradecenoic Acid (N-C14:1) [extracellular] | several | - | - | -
TTDCRNNAt: Transport of Tetradecanoyl Carnitine, Sodium Symport | Sodium [cytoplasm] + Tetradecenoylcarnitine(5) [cytoplasm] -> Sodium [extracellular] + Tetradecenoylcarnitine(5) [extracellular] | several | - | - | -
TTDCRNNAt_REV: Transport of Tetradecanoyl Carnitine, Sodium Symport (reversible) | Sodium [extracellular] + Tetradecenoylcarnitine(5) [extracellular] -> Sodium [cytoplasm] + Tetradecenoylcarnitine(5) [cytoplasm] | several | - | - | -
TXA2te: Thromboxane A2 transport | Thromboxane A2 [extracellular] -> Thromboxane A2 [cytoplasm] | several | - | - | -
TXA2te_REV: Thromboxane A2 transport (reversible) | Thromboxane A2 [cytoplasm] -> Thromboxane A2 [extracellular] | several | - | - | -
TYMte2: Tyraminium Proton Symport, Cytosol | H+ [cytoplasm] + 10.522 prot_Q8R139 [cytoplasm] + Tyramine [cytoplasm] -> H+ [extracellular] + Tyramine [extracellular] | several | - | Slc29a4 | -
TYMte2_REV: Tyraminium Proton Symport, Cytosol (reversible) | H+ [extracellular] + 10.522 prot_Q8R139 [cytoplasm] + Tyramine [extracellular] -> H+ [cytoplasm] + Tyramine [cytoplasm] | several | - | Slc29a4 | -
TYMte_EXP_1: Tyraminium Transport, Cytosol | 10.7085 prot_A0A3B2WB35 [cytoplasm] + Tyramine [cytoplasm] -> Tyramine [extracellular] | several | - | Slc22a1 | -
TYMte_REV_EXP_1: Tyraminium Transport, Cytosol (reversible) | 10.7085 prot_A0A3B2WB35 [cytoplasm] + Tyramine [extracellular] -> Tyramine [cytoplasm] | several | - | Slc22a1 | -
TYMte_EXP_2: Tyraminium Transport, Cytosol | 5.06586 prot_O70577 [cytoplasm] + Tyramine [cytoplasm] -> Tyramine [extracellular] | several | - | Slc22a2 | -
TYMte_REV_EXP_2: Tyraminium Transport, Cytosol (reversible) | 5.06586 prot_O70577 [cytoplasm] + Tyramine [extracellular] -> Tyramine [cytoplasm] | several | - | Slc22a2 | -
TYMte_EXP_3: Tyraminium Transport, Cytosol | 5.14368 prot_A0A3B2W7B3 [cytoplasm] + Tyramine [cytoplasm] -> Tyramine [extracellular] | several | - | Slc22a3 | -
TYMte_REV_EXP_3: Tyraminium Transport, Cytosol (reversible) | 5.14368 prot_A0A3B2W7B3 [cytoplasm] + Tyramine [extracellular] -> Tyramine [cytoplasm] | several | - | Slc22a3 | -
TYRALAPHEt_EXP_1: Transport of TyrAlaPhe, Extracellular | H+ [extracellular] + 2.34673 prot_Q14BA3 [cytoplasm] + Tyrosyl-Alaninyl-Phenylalanine [extracellular] -> H+ [cytoplasm] + Tyrosyl-Alaninyl-Phenylalanine [cytoplasm] | several | - | Slc15a1 | -
TYRALAPHEt_REV_EXP_1: Transport of TyrAlaPhe, Extracellular (reversible) | H+ [cytoplasm] + 2.34673 prot_Q14BA3 [cytoplasm] + Tyrosyl-Alaninyl-Phenylalanine [cytoplasm] -> H+ [extracellular] + Tyrosyl-Alaninyl-Phenylalanine [extracellular] | several | - | Slc15a1 | -
TYRALAPHEt_EXP_2: Transport of TyrAlaPhe, Extracellular | H+ [extracellular] + 0.81107 prot_Q8VEK9 [cytoplasm] + Tyrosyl-Alaninyl-Phenylalanine [extracellular] -> H+ [cytoplasm] + Tyrosyl-Alaninyl-Phenylalanine [cytoplasm] | several | - | Slc15a2 | -
TYRALAPHEt_REV_EXP_2: Transport of TyrAlaPhe, Extracellular (reversible) | H+ [cytoplasm] + 0.81107 prot_Q8VEK9 [cytoplasm] + Tyrosyl-Alaninyl-Phenylalanine [cytoplasm] -> H+ [extracellular] + Tyrosyl-Alaninyl-Phenylalanine [extracellular] | several | - | Slc15a2 | -
TYRALAt_EXP_1: Transport of TyrAla, Extracellular | H+ [extracellular] + 1.90204 prot_Q14BA3 [cytoplasm] + Tyrosyl-Alanine [extracellular] -> H+ [cytoplasm] + Tyrosyl-Alanine [cytoplasm] | several | - | Slc15a1 | -
TYRALAt_REV_EXP_1: Transport of TyrAla, Extracellular (reversible) | H+ [cytoplasm] + 1.90204 prot_Q14BA3 [cytoplasm] + Tyrosyl-Alanine [cytoplasm] -> H+ [extracellular] + Tyrosyl-Alanine [extracellular] | several | - | Slc15a1 | -
TYRALAt_EXP_2: Transport of TyrAla, Extracellular | H+ [extracellular] + 0.130234 prot_Q8VEK9 [cytoplasm] + Tyrosyl-Alanine [extracellular] -> H+ [cytoplasm] + Tyrosyl-Alanine [cytoplasm] | several | - | Slc15a2 | -
TYRALAt_REV_EXP_2: Transport of TyrAla, Extracellular (reversible) | H+ [cytoplasm] + 0.130234 prot_Q8VEK9 [cytoplasm] + Tyrosyl-Alanine [cytoplasm] -> H+ [extracellular] + Tyrosyl-Alanine [extracellular] | several | - | Slc15a2 | -
TYRARGGLUt_EXP_1: Transport of TyrArgGlu, Extracellular | H+ [extracellular] + 2.34673 prot_Q14BA3 [cytoplasm] + Tyrosyl-Arginyl-Glutamate [extracellular] -> H+ [cytoplasm] + Tyrosyl-Arginyl-Glutamate [cytoplasm] | several | - | Slc15a1 | -
TYRARGGLUt_REV_EXP_1: Transport of TyrArgGlu, Extracellular (reversible) | H+ [cytoplasm] + 2.34673 prot_Q14BA3 [cytoplasm] + Tyrosyl-Arginyl-Glutamate [cytoplasm] -> H+ [extracellular] + Tyrosyl-Arginyl-Glutamate [extracellular] | several | - | Slc15a1 | -
TYRARGGLUt_EXP_2: Transport of TyrArgGlu, Extracellular | H+ [extracellular] + 0.81107 prot_Q8VEK9 [cytoplasm] + Tyrosyl-Arginyl-Glutamate [extracellular] -> H+ [cytoplasm] + Tyrosyl-Arginyl-Glutamate [cytoplasm] | several | - | Slc15a2 | -
TYRARGGLUt_REV_EXP_2: Transport of TyrArgGlu, Extracellular (reversible) | H+ [cytoplasm] + 0.81107 prot_Q8VEK9 [cytoplasm] + Tyrosyl-Arginyl-Glutamate [cytoplasm] -> H+ [extracellular] + Tyrosyl-Arginyl-Glutamate [extracellular] | several | - | Slc15a2 | -
TYRARGSERt_EXP_1: Transport of TyrArgSer, Extracellular | H+ [extracellular] + 2.9429 prot_Q14BA3 [cytoplasm] + Tyrosyl-Arginyl-Serine [extracellular] -> H+ [cytoplasm] + Tyrosyl-Arginyl-Serine [cytoplasm] | several | - | Slc15a1 | -
TYRARGSERt_REV_EXP_1: Transport of TyrArgSer, Extracellular (reversible) | H+ [cytoplasm] + 2.9429 prot_Q14BA3 [cytoplasm] + Tyrosyl-Arginyl-Serine [cytoplasm] -> H+ [extracellular] + Tyrosyl-Arginyl-Serine [extracellular] | several | - | Slc15a1 | -
TYRARGSERt_EXP_2: Transport of TyrArgSer, Extracellular | H+ [extracellular] + 0.371176 prot_Q8VEK9 [cytoplasm] + Tyrosyl-Arginyl-Serine [extracellular] -> H+ [cytoplasm] + Tyrosyl-Arginyl-Serine [cytoplasm] | several | - | Slc15a2 | -
TYRARGSERt_REV_EXP_2: Transport of TyrArgSer, Extracellular (reversible) | H+ [cytoplasm] + 0.371176 prot_Q8VEK9 [cytoplasm] + Tyrosyl-Arginyl-Serine [cytoplasm] -> H+ [extracellular] + Tyrosyl-Arginyl-Serine [extracellular] | several | - | Slc15a2 | -
TYRASPARGt_EXP_1: Transport of TyrAspArg, Extracellular | H+ [extracellular] + 2.10145 prot_Q14BA3 [cytoplasm] + Tyrosyl-Aspartyl-Arginine [extracellular] -> H+ [cytoplasm] + Tyrosyl-Aspartyl-Arginine [cytoplasm] | several | - | Slc15a1 | -
TYRASPARGt_REV_EXP_1: Transport of TyrAspArg, Extracellular (reversible) | H+ [cytoplasm] + 2.10145 prot_Q14BA3 [cytoplasm] + Tyrosyl-Aspartyl-Arginine [cytoplasm] -> H+ [extracellular] + Tyrosyl-Aspartyl-Arginine [extracellular] | several | - | Slc15a1 | -
TYRASPARGt_EXP_2: Transport of TyrAspArg, Extracellular | H+ [extracellular] + 0.194011 prot_Q8VEK9 [cytoplasm] + Tyrosyl-Aspartyl-Arginine [extracellular] -> H+ [cytoplasm] + Tyrosyl-Aspartyl-Arginine [cytoplasm] | several | - | Slc15a2 | -
TYRASPARGt_REV_EXP_2: Transport of TyrAspArg, Extracellular (reversible) | H+ [cytoplasm] + 0.194011 prot_Q8VEK9 [cytoplasm] + Tyrosyl-Aspartyl-Arginine [cytoplasm] -> H+ [extracellular] + Tyrosyl-Aspartyl-Arginine [extracellular] | several | - | Slc15a2 | -
TYRCYSGLYt_EXP_1: Transport of TyrCysGly, Extracellular | H+ [extracellular] + 0.957358 prot_Q14BA3 [cytoplasm] + Tyrosyl-Cysteinyl-Glycine [extracellular] -> H+ [cytoplasm] + Tyrosyl-Cysteinyl-Glycine [cytoplasm] | several | - | Slc15a1 | -
TYRCYSGLYt_REV_EXP_1: Transport of TyrCysGly, Extracellular (reversible) | H+ [cytoplasm] + 0.957358 prot_Q14BA3 [cytoplasm] + Tyrosyl-Cysteinyl-Glycine [cytoplasm] -> H+ [extracellular] + Tyrosyl-Cysteinyl-Glycine [extracellular] | several | - | Slc15a1 | -
TYRCYSGLYt_EXP_2: Transport of TyrCysGly, Extracellular | H+ [extracellular] + 0.0701262 prot_Q8VEK9 [cytoplasm] + Tyrosyl-Cysteinyl-Glycine [extracellular] -> H+ [cytoplasm] + Tyrosyl-Cysteinyl-Glycine [cytoplasm] | several | - | Slc15a2 | -
TYRCYSGLYt_REV_EXP_2: Transport of TyrCysGly, Extracellular (reversible) | H+ [cytoplasm] + 0.0701262 prot_Q8VEK9 [cytoplasm] + Tyrosyl-Cysteinyl-Glycine [cytoplasm] -> H+ [extracellular] + Tyrosyl-Cysteinyl-Glycine [extracellular] | several | - | Slc15a2 | -
TYRCYSTHRt_EXP_1: Transport of TyrCysThr, Extracellular | H+ [extracellular] + 2.34441 prot_Q14BA3 [cytoplasm] + Tyrosyl-Cysteinyl-Threonine [extracellular] -> H+ [cytoplasm] + Tyrosyl-Cysteinyl-Threonine [cytoplasm] | several | - | Slc15a1 | -
TYRCYSTHRt_REV_EXP_1: Transport of TyrCysThr, Extracellular (reversible) | H+ [cytoplasm] + 2.34441 prot_Q14BA3 [cytoplasm] + Tyrosyl-Cysteinyl-Threonine [cytoplasm] -> H+ [extracellular] + Tyrosyl-Cysteinyl-Threonine [extracellular] | several | - | Slc15a1 | -
TYRCYSTHRt_EXP_2: Transport of TyrCysThr, Extracellular | H+ [extracellular] + 0.183774 prot_Q8VEK9 [cytoplasm] + Tyrosyl-Cysteinyl-Threonine [extracellular] -> H+ [cytoplasm] + Tyrosyl-Cysteinyl-Threonine [cytoplasm] | several | - | Slc15a2 | -
TYRCYSTHRt_REV_EXP_2: Transport of TyrCysThr, Extracellular (reversible) | H+ [cytoplasm] + 0.183774 prot_Q8VEK9 [cytoplasm] + Tyrosyl-Cysteinyl-Threonine [cytoplasm] -> H+ [extracellular] + Tyrosyl-Cysteinyl-Threonine [extracellular] | several | - | Slc15a2 | -
TYRGLUt_EXP_1: Transport of TyrGlu, Extracellular | H+ [extracellular] + 2.51209 prot_Q14BA3 [cytoplasm] + Tyrosyl-Glutamate [extracellular] -> H+ [cytoplasm] + Tyrosyl-Glutamate [cytoplasm] | several | - | Slc15a1 | -
TYRGLUt_REV_EXP_1: Transport of TyrGlu, Extracellular (reversible) | H+ [cytoplasm] + 2.51209 prot_Q14BA3 [cytoplasm] + Tyrosyl-Glutamate [cytoplasm] -> H+ [extracellular] + Tyrosyl-Glutamate [extracellular] | several | - | Slc15a1 | -